One subsystem of iIS312_Trypomastigote_20260219_7027 (ranaabarghout/kinGEMs), a genome-scale metabolic model of an organism or community that the file does not name: 8 reactions and 18 genes.
The model file names no subsystems; reactions are grouped by the subsystem or pathway that their identifiers have in BiGG, VMH, KEGG or MetaCyc, so a group may be only a fragment of its pathway.

reaction | equation | compartment | EC | gene rule | PMID
1-phosphatidylinositol 3-kinase | ATP C10H12N5O13P3 + 0.01 Phosphatidyl 1D myo inositol L major => ADP C10H12N5O10P2 + H+ + 0.01 1 Phosphatidyl 1D myo inositol 3 phosphate | cytosol | - | TCDM_00926 or TCDM_02432 or TCDM_02474 or TCDM_06681 or TCDM_07251 or TCDM_08153 or TCDM_08154 | -
Phosphatidylinositol 4-kinase | ATP C10H12N5O13P3 + 0.01 Phosphatidyl 1D myo inositol L major => ADP C10H12N5O10P2 + H+ + 0.01 1 Phosphatidyl 1D myo inositol 4 phosphate | cytosol | - | TCDM_02509 or TCDM_04322 or TCDM_04323 | -
Phosphatidylinositol 4-phosphate 5-kinase | ATP C10H12N5O13P3 + 0.01 1 Phosphatidyl 1D myo inositol 4 phosphate => ADP C10H12N5O10P2 + H+ + 0.01 Phosphatidylinositol 4 5 bisphosphate | cytosol | - | TCDM_02803 or TCDM_03667 | -
1-phosphatidylinositol-4,5-bisphosphate phosphodiesterase | H2O + 0.01 Phosphatidylinositol 4 5 bisphosphate => 0.01 1 2 Diacylglycerol L major + H+ + 1D myo Inositol 1 4 5 trisphosphate | cytosol | - | TCDM_00733 or TCDM_00734 | -
Inositol-1,4,5-trisphosphate 5-phosphatase | H2O + 1D myo Inositol 1 4 5 trisphosphate => D myo Inositol 1 4 bisphosphate + Phosphate | cytosol | - | TCDM_00697 | -
D-myo-Inositol-1,4-bisphosphate 1-phosphohydrolase | D myo Inositol 1 4 bisphosphate + H2O + 2 H+ => 1D-myo-Inositol 4-phosphate + Phosphate | cytosol | - | TCDM_08573 | -
Myo-inositol 4-phosphatase | H2O + 1D-myo-Inositol 4-phosphate => 2 H+ + Myo-Inositol + Phosphate | cytosol | - | TCDM_03084 or TCDM_05171 | -
Myo-inositol 3-phosphatase | H2O + 1D-myo-Inositol 3-phosphate => 2 H+ + Myo-Inositol + Phosphate | cytosol | - | TCDM_03084 or TCDM_05171 | -

Genes: TCDM_08573, TCDM_02803, TCDM_03667, TCDM_00926, TCDM_02432, TCDM_02474, TCDM_06681, TCDM_07251, TCDM_08153, TCDM_08154, TCDM_02509, TCDM_04322, TCDM_04323, TCDM_00733, TCDM_00734, TCDM_00697, TCDM_03084, TCDM_05171

Subsystem: Inositol phosphate metabolism